Sulfur metabolism - Lactiplantibacillus plantarum B21
KEGG pathway lpb00920
Organism: Lactiplantibacillus plantarum B21 (Prokaryotes > Bacteria > Bacilli > Lactiplantibacillus)
Genes are placed on KEGG's reference pathway by orthology. The organism may not use every step.
Class: Metabolism > Energy metabolism

[Cysteine biosynthesis, serine => cysteine (module M00021, complete in this genome)]
Step 1: L-Serine => O-Acetyl-L-serine. L-Serine + Acetyl-CoA <=> O-Acetyl-L-serine + CoA (R00586, EC 2.3.1.30). Catalysed by serine O-acetyltransferase: SH83_01070.
Step 2: O-Acetyl-L-serine + Hydrogen sulfide => L-Cysteine. O-Acetyl-L-serine + Hydrogen sulfide <=> L-Cysteine + Acetate (R00897, EC 2.5.1.47). Catalysed by cysteine synthase: SH83_01080.

[Further reactions]
- Sulfate <=> Adenylyl sulfate. ATP + Sulfate <=> Diphosphate + Adenylyl sulfate (R00529, EC 2.7.7.4). Catalysed by sulfate adenylyltransferase: sat (SH83_05715).
- Adenylyl sulfate => 3'-Phosphoadenylyl sulfate. ATP + Adenylyl sulfate <=> ADP + 3'-Phosphoadenylyl sulfate (R00509, EC 2.7.1.25). Catalysed by adenylylsulfate kinase: SH83_05720.
- 3'-Phosphoadenylyl sulfate => Adenylyl sulfate. 3'-Phosphoadenylyl sulfate + H2O <=> Adenylyl sulfate + Orthophosphate (R00508, EC 3.1.3.7). Catalysed by bifunctional oligoribonuclease and PAP phosphatase NrnA: SH83_05725, SH83_09800.
- O-Succinyl-L-homoserine + Hydrogen sulfide => Succinate + L-Homocysteine. O-Succinyl-L-homoserine + Hydrogen sulfide <=> L-Homocysteine + Succinate (R01288, EC 2.5.1.48). Catalysed by cystathionine gamma-synthase: SH83_11130.
- L-Homoserine => O-Succinyl-L-homoserine. Succinyl-CoA + L-Homoserine <=> CoA + O-Succinyl-L-homoserine (R01777, EC 2.3.1.46). Catalysed by homoserine O-succinyltransferase/O-acetyltransferase: SH83_10790.

[Modules complete in this genome]
- Cysteine biosynthesis, serine => cysteine (M00021)
